Sulfur cycle - Robertmurraya phoenicis
KEGG pathway rpho01320
Organism: Robertmurraya phoenicis (Prokaryotes > Bacteria > Bacilli > Robertmurraya)
Derived from the reference map by orthology, which does not show that the pathway is active here.
Only part of this genome's gene assignments is listed here.
Class: Pathway map

[Reactions]
Hydrogen sulfide => L-Cysteine. O-Acetyl-L-serine + Hydrogen sulfide <=> L-Cysteine + Acetate (R00897, EC 2.5.1.47). Catalysed by cysteine synthase: cysK (AA0X71_00050).

[Modules complete in this genome]
Cysteine biosynthesis, serine => cysteine (M00021)
